Cardiolipin Biosynthesis CL(18:1(9Z)/20:2(11Z,14Z)/22:5(4Z,7Z,10Z,13Z,16Z)/20:5(5Z,8Z,11Z,14Z,17Z)) (SMP0292746, PW298371)

Organism: Mus musculus
Category: Metabolite Pathway / Metabolic
Propagated by homology from PW216999

Summary
Cardiolipin (CL) is an important component of the inner mitochondrial membrane where it constitutes about 20% of the total lipid composition. It is essential for the optimal function of numerous enzymes that are involved in mitochondrial energy metabolism (Wikipedia). Cardiolipin biosynthesis occurs mainly in the mitochondria, but there also exists an alternative synthesis route for CDP-diacylglycerol that takes place in the endoplasmic reticulum. This second route may supplement this pathway. All membrane-localized enzymes are coloured dark green in the image. First, dihydroxyacetone phosphate (or glycerone phosphate) from glycolysis is used by the cytosolic enzyme glycerol-3-phosphate dehydrogenase [NAD(+)] to synthesize sn-glycerol 3-phosphate. Second, the mitochondrial outer membrane enzyme glycerol-3-phosphate acyltransferase esterifies an acyl-group to the sn-1 position of sn-glycerol 3-phosphate to form 1-acyl-sn-glycerol 3-phosphate (lysophosphatidic acid or LPA). Third, the enzyme 1-acyl-sn-glycerol-3-phosphate acyltransferase converts LPA into phosphatidic acid (PA or 1,2-diacyl-sn-glycerol 3-phosphate) by esterifying an acyl-group to the sn-2 position of the glycerol backbone. PA is then transferred to the inner mitochondrial membrane to continue cardiolipin synthesis. Fourth, magnesium-dependent phosphatidate cytidylyltransferase catalyzes the conversion of PA into CDP-diacylglycerol. Fifth, CDP-diacylglycerol--glycerol-3-phosphate 3-phosphatidyltransferase synthesizes phosphatidylglycerophosphate (PGP). Sixth, phosphatidylglycerophosphatase and protein-tyrosine phosphatase dephosphorylates PGP to form phosphatidylglycerol (PG). Last, cardiolipin synthase catalyzes the synthesis of cardiolipin by transferring a phosphatidyl group from a second CDP-diacylglycerol to PG. It requires a divalent metal cation cofactor.

Reactions among these elements
1. Dihydroxyacetone phosphate + NADH => Glycerol 3-phosphate + NAD; catalyst: Glycerol-3-phosphate dehydrogenase [NAD(+)], cytoplasmic (Gpd1)
2. Oleoyl-CoA + Glycerol 3-phosphate => Coenzyme A + LysoPA(18:1(9Z)/0:0); catalyst: Glycerol-3-phosphate acyltransferase (Gpam), glycerol-3-phosphate acyltransferase
3. LysoPA(18:1(9Z)/0:0) + Eicosadienoyl-CoA => Coenzyme A + PA(18:1(9Z)/20:2(11Z,14Z)); catalyst: 1-Acyl-sn-glycerol-3-phosphate acyltransferase epsilon

Proteins
Glycerol-3-phosphate dehydrogenase [NAD(+)], cytoplasmic (Gpd1, P13707); Glycerol-3-phosphate dehydrogenase [NAD(+)], cytoplasmic (Gpd1, Q5DTS5); 1-Acyl-sn-glycerol-3-phosphate acyltransferase epsilon (Agpat5, Q9D1E8); 1-acyl-sn-glycerol-3-phosphate acyltransferase epsilon (Agpat5, Q8CGN6); Phosphatidate cytidylyltransferase 2 (Cds2, Q99L43); Phosphatidate cytidylyltransferase 2 (Cds2, Q6NSU1); CDP-diacylglycerol--glycerol-3-phosphate 3-phosphatidyltransferase, mitochondrial (Pgs1, Q8BHF7); CDP-diacylglycerol--glycerol-3-phosphate 3-phosphatidyltransferase, mitochondrial (Pgs1, Q8R4R7); Phosphatidylglycerophosphatase and protein-tyrosine phosphatase 1 (Ptpmt1, Q66GT5); Phosphatidylglycerophosphatase and protein-tyrosine phosphatase 1 (Ptpmt1, Q9D622); Glycerol-3-phosphate acyltransferase; Cardiolipin synthase

Genes in the diagram
Gpam, Crls1

Metabolites
Coenzyme A; Cytidine monophosphate; Cytidine triphosphate; Dihydroxyacetone phosphate; Eicosadienoyl-CoA; Glycerol 3-phosphate; Hydrogen Ion; LysoPA(18:1(9Z)/0:0); NAD; NADH; Oleoyl-CoA; PA(18:1(9Z)/20:2(11Z,14Z)); PG(16:0/16:0); Phosphate; Pyrophosphate; Water

References
PMID 3027100, PMID 3755721, PMID 3015943, PMID 1721057, PMID 16682971, PMID 16141072